Nitrotoluene degradation in Enterococcus mundtii
Subsystem of 53346.53 (emmamglass/PATHGENN), a genome-scale metabolic model of Enterococcus mundtii. It holds 3 reactions and 1 gene.
The model file names no subsystems; reactions are grouped by the subsystem or pathway that their identifiers have in BiGG, VMH, KEGG or MetaCyc, so a group may be only a fragment of its pathway.
Gene identifiers with a prefix, such as mpl:Mpal_1679, appear to be sequence matches in KEGG and can belong to other species.

- Trinitrotoluene + 2 NADPH + 2 H+ <=> 4-Hydroxylamino-2,6-dinitrotoluene + H2O + 2 NADP in the cytosol. rxn07804 (EC 1.-.-.-), encoded by mpl:Mpal_1679.
- 2 NADH + 2 H+ + Trinitrotoluene <=> H2O + 2 NAD + 4-Hydroxylamino-2,6-dinitrotoluene in the cytosol. rxn07807 (EC 1.-.-.-), encoded by mpl:Mpal_1679.
- 2 NADH + 2 H+ + Trinitrotoluene <=> 2-Hydroxylamino-4,6-dinitrotoluene + H2O + 2 NAD in the cytosol. rxn07832 (EC 1.-.-.-), encoded by mpl:Mpal_1679.